One subsystem of AGORA2 Escherichia coli 2726950, a genome-scale metabolic model of Escherichia coli 2726950, version 2.01: 17 reactions and 31 genes.

- 2-Hydroxybutyrate + NAD+ <=> 2-Oxobutanoate + H+ + NADH in the cytosol. 2-Hydroxybutyrate:NAD+ Oxidoreductase (EC 1.1.1.27), encoded by EC2726950_RS21355.
- 2-Oxobutanoate + CoA => Formate + Propanoyl-CoA in the cytosol. 2-Oxobutanoate formate lyase (EC 2.3.1.54), encoded by (EC2726950_RS18800 or EC2726950_RS26825 or EC2726950_RS23145 or EC2726950_RS05795) or EC2726950_RS18800.
- H2O + Oxaloacetate + Propanoyl-CoA => 2-methylcitrate(3-) + CoA + H+ in the cytosol. 2-Methylcitrate Synthase (EC 2.3.3.5), encoded by (WP_001285927.1 or EC2726950_RS03355) or EC2726950_RS23410.
- 2-methylcitrate(3-) => (Z)-but-2-ene-1,2,3-tricarboxylate + H2O in the cytosol. 2-methylcitrate dehydratase (EC 4.2.1.79), encoded by WP_001736905.1 or EC2726950_RS03360.
- (Z)-but-2-ene-1,2,3-tricarboxylate + H2O => (2S,3R)-3-hydroxybutane-1,2,3-tricarboxylate in the cytosol. 2-methylisocitrate dehydratase (EC 4.2.1.99), no gene assigned.
- (2S,3R)-3-hydroxybutane-1,2,3-tricarboxylate <=> Pyruvate + Succinate in the cytosol. methylisocitrate lyase (EC 4.1.3.30), encoded by WP_001412663.1 or EC2726950_RS03350.
- Malonyl-CoA + Pyruvate <=> Acetyl-CoA + Oxaloacetate in the cytosol. Malonyl CoA pyruvate carboxytransferase, encoded by WP_001431370.1 or EC2726950_RS24730.
- (S)-methylmalonyl-CoA(5-) + Pyruvate <=> Oxaloacetate + Propanoyl-CoA in the cytosol. S 2 Methyl 3 oxopropanoyl CoA pyruvate carboxyltransferase, encoded by WP_001431370.1 or EC2726950_RS24730.
- choloyl-CoA(4-) + Propanoyl-CoA <=> 3alpha,7alpha,12alpha-trihydroxy-24-oxo-5beta-cholestan-26-oyl-CoA(4-) + CoA in the cytosol. Propanoyl-CoA:acetyl-CoA C-acyltransferase, encoded by WP_001335915.1 or EC2726950_RS03400.
- phosphate + Propanoyl-CoA => CoA + Propanoyl phosphate in the cytosol. Phosphate acetyltransferase (EC 2.3.1.8), encoded by WP_000086722.1 or EC2726950_RS14305.
- ADP + Propanoyl phosphate <=> ATP + Propionate in the cytosol. Propionate kinase (EC 2.7.2.1), encoded by WP_000095707.1 or EC2726950_RS14300.
- ATP + CoA + Propionate => ADP + phosphate + Propanoyl-CoA in the cytosol. Acetate Coenzyme A Ligase (ADP-Forming) (EC 6.2.1.13), encoded by (EC2726950_RS23720 or WP_000078239.1) and (WP_001736906.1 or EC2726950_RS03365).
- ATP + CoA + Propionate => AMP + Propanoyl-CoA + Diphosphate in the cytosol. Acetyl Coenzyme A Synthase (Propionate) (EC 6.2.1.17), encoded by EC2726950_RS03365 or WP_001736906.1.
- 3-hydroxypropionate + NAD+ <=> H+ + 3-oxopropanoate + NADH in the cytosol. 3-Hydroxypropionate Dehydrogenase (EC 1.1.1.59), encoded by EC2726950_RS09650.
- CoA + 3-oxopropanoate + NADP+ <=> H+ + Malonyl-CoA + NADPH in the cytosol. 3-Oxopropanoate:NADP+ oxidoreductase (decarboxylating, CoA-acetylating), encoded by EC2726950_RS20435 or WP_000799956.1.
- Acetoacetate + ATP + CoA => Acetoacetyl-CoA + AMP + Diphosphate in the cytosol. Acetoacetyl Coenzyme A:Acetate Coa-Transferase (EC 6.2.1.16), encoded by unknown gene and (EC2726950_RS11370 or WP_001295492.1).
- Succinyl-CoA <=> (R)-methylmalonyl-CoA(5-) in the cytosol. Methylmalonyl-CoA mutase (EC 5.4.99.2), encoded by EC2726950_RS17400 or WP_000073223.1.

Genes: EC2726950_RS21355, EC2726950_RS09650, EC2726950_RS11370, WP_001295492.1, EC2726950_RS23720, WP_000078239.1, WP_001736906.1, EC2726950_RS03365, WP_001431370.1, EC2726950_RS24730, WP_001736905.1, EC2726950_RS03360, WP_001412663.1, EC2726950_RS03350, WP_001285927.1, EC2726950_RS03355, EC2726950_RS23410, EC2726950_RS17400, WP_000073223.1, EC2726950_RS20435, WP_000799956.1, EC2726950_RS18800, EC2726950_RS26825, EC2726950_RS23145, EC2726950_RS05795, WP_000095707.1, EC2726950_RS14300, WP_001335915.1, EC2726950_RS03400, WP_000086722.1, EC2726950_RS14305

Subsystem: Propanoate metabolism